A KEGG organism pathway
Organism: Chryseobacterium sp. 3008163 (Prokaryotes > Bacteria > Bacteroidota > Chryseobacterium)
The steps and any description are KEGG's general ones. This genome's genes are matched to them by orthology.
Only part of this genome's gene assignments is listed here.

Reaction sequence 1:
Step 1: D-Glucose 1-phosphate => dTDP-glucose. dTTP + D-Glucose 1-phosphate <=> Diphosphate + dTDP-glucose (R02328, EC 2.7.7.24). Catalysed by glucose-1-phosphate thymidylyltransferase: EAG08_08395, rfbA (EAG08_09345).
Step 2: dTDP-glucose => dTDP-4-oxo-6-deoxy-D-glucose. dTDP-glucose <=> dTDP-4-oxo-6-deoxy-D-glucose + H2O (R06513, EC 4.2.1.46). Catalysed by dTDP-glucose 4,6-dehydratase: rfbB (EAG08_09340).
Step 3: dTDP-4-oxo-6-deoxy-D-glucose <=> dTDP-4-dehydro-beta-L-rhamnose (R06514, EC 5.1.3.13). Catalysed by dTDP-4-dehydrorhamnose 3,5-epimerase: rfbC (EAG08_06065).
Step 4: dTDP-4-dehydro-beta-L-rhamnose => dTDP-L-rhamnose. dTDP-L-rhamnose + NADP+ <=> dTDP-4-dehydro-beta-L-rhamnose + NADPH + H+ (R02777, EC 1.1.1.133). Catalysed by dTDP-4-dehydrorhamnose reductase: rfbD (EAG08_13225).

Further reactions:
D-Glucose 1-phosphate <=> D-Glucose 6-phosphate (R08639, EC 5.4.2.2). Catalysed by phosphoglucomutase: EAG08_19970.
D-Glucose => D-Glucose 6-phosphate. ATP + D-Glucose <=> ADP + D-Glucose 6-phosphate (R00299, EC 2.7.1.2). Catalysed by glucokinase: EAG08_11840.

The pathway described above: Streptomycin biosynthesis - Chryseobacterium sp. 3008163
KEGG pathway chrs00521
Class: Metabolism > Biosynthesis of other secondary metabolites

Modules complete in this genome:
dTDP-L-Rha biosynthesis, Glc-1P => dTDP-L-Rha (M00793)
